One subsystem of Path2Models BMID000000141009, a genome-scale metabolic model of Thermovirga lienii (strain ATCC BAA-1197 / DSM 17291 / Cas60314): 1 reaction and 1 gene.
The model assigns no subsystems; reactions are grouped by the KEGG pathway of their KEGG reaction, so a group may be only a fragment of its pathway. Arrows are two-way because the pipeline did not curate directions.

reaction | equation | compartment | EC | gene rule | PMID
5-Dehydro-4-deoxy-D-glucarate hydro-lyase (decarboxylating) | H(+) + 5-dehydro-4-deoxy-D-glucarate(2-) <=> CO(2) + H2O + 2,5-dioxopentanoate | intracellular | 4.2.1.41 | MetaCyc_GH7T_243_MONOMER | -

Subsystem: Ascorbate and aldarate metabolism